Inorganic Ion Transport and Metabolism in an organism or community that the file does not name
Subsystem of GCF_009876425.1 (pascalaldo/bigg_models_data), a genome-scale metabolic model of an organism or community that the file does not name. It holds 29 reactions and 19 genes.
The model file names no subsystems; reactions are grouped by the subsystem or pathway that their identifiers have in BiGG, VMH, KEGG or MetaCyc, so a group may be only a fragment of its pathway.

reaction | equation | compartment | EC | gene rule | PMID
CAt6pp: Calcium / sodium antiporter (1:1) | Calcium [cytosol] + Sodium [periplasm] <-> Calcium [periplasm] + Sodium [cytosol] | several | - | CLOINNGCF_009876425_12695 | -
CD2tpp: Cadmium (+2) transport in via permease (no H+) | Cadmium [periplasm] -> Cadmium [cytosol] | several | - | CLOINNGCF_009876425_19325 | -
FDMO2: FMNH2-dependent monooxygenase (methanesulfonate) | Reduced FMN + Methanesulfonate + O2 -> Formaldehyde + FMN C17H19N4O9P + H2O + H+ + Sulfite | cytosol | 1.14.14.34, 1.14.14.5 | - | -
FE2abcpp: Iron (II) transport via ABC system (periplasm) | ATP [cytosol] + Fe2+ [periplasm] + H2O [cytosol] -> ADP [cytosol] + Fe2+ [cytosol] + H+ [cytosol] + Phosphate [cytosol] | several | - | CLOINNGCF_009876425_06205 or CLOINNGCF_009876425_07075 | -
FE2tpp: Iron (+2) transport in via permease (no H+) | Fe2+ [periplasm] -> Fe2+ [cytosol] | several | - | CLOINNGCF_009876425_19325 | -
FE3HOXexs: Fe(III) hydroxamate Fe-loading reaction (spontaneaous) | Iron (Fe3+) + Fe(III)hydoxamate, unloaded -> Fe(III)hydroxamate | extracellular space | - | none (spontaneous) | -
FEROpp: Ferroxidase | 4 Fe2+ + 4 H+ + O2 -> 4 Iron (Fe3+) + 2 H2O | periplasm | 1.16.3.1 | - | -
FE3abcpp: Iron (III) transport via ABC system (periplasm to cytoplasm) | ATP [cytosol] + Iron (Fe3+) [periplasm] + H2O [cytosol] -> ADP [cytosol] + Iron (Fe3+) [cytosol] + H+ [cytosol] + Phosphate [cytosol] | several | 3.6.3.30 | CLOINNGCF_009876425_19560 | -
H2SO: Hydrogen sulfide oxidation | Hydrogen sulfide + 2 O2 -> 2 H+ + Sulfate | cytosol | - | none (spontaneous) | -
Kabcpp: Potassium ABC transporter (periplasm) | ATP [cytosol] + H2O [cytosol] + Potassium [periplasm] -> ADP [cytosol] + H+ [cytosol] + Potassium [cytosol] + Phosphate [cytosol] | several | 3.6.3.10, 3.6.3.12 | CLOINNGCF_009876425_06725 or CLOINNGCF_009876425_06770 or (CLOINNGCF_009876425_06770 and CLOINNGCF_009876425_06775) | -
MG2uabcpp: Magnesium (Mg+2) ABC transporter (ubtake, periplasm) | ATP [cytosol] + H2O [cytosol] + Magnesium [periplasm] -> ADP [cytosol] + H+ [cytosol] + Magnesium [cytosol] + Phosphate [cytosol] | several | 3.6.3.2 | CLOINNGCF_009876425_07530 | -
MN2tpp: Manganese transport in via permease (no H+) | Manganese [periplasm] -> Manganese [cytosol] | several | - | CLOINNGCF_009876425_19325 | -
MNabc_1: Manganese Mn2 transport via ABC system periplasm | ATP [cytosol] + H2O [cytosol] + Manganese [periplasm] -> ADP [cytosol] + H+ [cytosol] + Manganese [cytosol] + Phosphate [cytosol] | several | 3.6.3.35 | CLOINNGCF_009876425_15210 | -
NH4tpp: Ammonia reversible transport (periplasm) | Ammonium [periplasm] <-> Ammonium [cytosol] | several | - | none (spontaneous) | -
O2tpp: O2 transport via diffusion (periplasm) | O2 [periplasm] <-> O2 [cytosol] | several | - | none (spontaneous) | -
PIuabcpp: Phosphate transport via ABC system (uptake, periplasm) | ATP [cytosol] + H2O [cytosol] + Phosphate [periplasm] -> ADP [cytosol] + H+ [cytosol] + 2 Phosphate [cytosol] | several | 3.6.3.27 | CLOINNGCF_009876425_11950 | -
SALCHS4FEexs: Salmochelin S4 Fe III binding spontaneous | Iron (Fe3+) + Salmochelin-S4 -> Salmochelin-S4-Fe-III | extracellular space | - | none (spontaneous) | -
SELabcpp: Selenatenate transport via ABC system (periplasm) | ATP [cytosol] + H2O [cytosol] + Selenate [periplasm] -> ADP [cytosol] + H+ [cytosol] + Phosphate [cytosol] + Selenate [cytosol] | several | - | CLOINNGCF_009876425_00970 or CLOINNGCF_009876425_17010 or CLOINNGCF_009876425_18245 | -
SELR: Selenate reductase | Menaquinol 8 + Selenate -> H2O + Menaquinone 8 + Selenite | cytosol | - | CLOINNGCF_009876425_00350 | -
SELtpp: Selenate transport via proton symport (periplasm) | 2 H+ [periplasm] + Selenate [periplasm] -> 2 H+ [cytosol] + Selenate [cytosol] | several | - | CLOINNGCF_009876425_00970 | -
CLt3_2pp: Chloride transport out via proton antiport (2:1) (periplasm) | 2 Chloride [cytosol] + H+ [periplasm] -> 2 Chloride [periplasm] + H+ [cytosol] | several | - | CLOINNGCF_009876425_12660 | -
CLtipp: Chloride ion transport in via diffusion (periplasm) | Chloride [periplasm] -> Chloride [cytosol] | several | - | - | -
COBALT2abcpp: Cobalt (Co+2) ABC transporter (periplasm) | ATP [cytosol] + Co2+ [cytosol] + H2O [cytosol] -> ADP [cytosol] + Co2+ [periplasm] + H+ [cytosol] + Phosphate [cytosol] | several | - | CLOINNGCF_009876425_14495 | -
COBALT2tpp: Cobalt transport in via permease (no H+) | Co2+ [periplasm] -> Co2+ [cytosol] | several | - | CLOINNGCF_009876425_19325 | -
Cobalt2abcppI: Cobalt II transport via ABC system periplasm I | ATP [cytosol] + Co2+ [periplasm] + H2O [cytosol] -> ADP [cytosol] + Co2+ [cytosol] + H+ [cytosol] + Phosphate [cytosol] | several | - | CLOINNGCF_009876425_14495 | -
ZN2abcpp: Zinc (Zn+2) ABC transporter, efflux (periplasm) | ATP [cytosol] + H2O [cytosol] + Zinc [cytosol] -> ADP [cytosol] + H+ [cytosol] + Phosphate [cytosol] + Zinc [periplasm] | several | 3.6.3.5 | CLOINNGCF_009876425_03190 | -
ZN2tpp: Zinc transport in via permease (no H+) | Zinc [periplasm] -> Zinc [cytosol] | several | - | CLOINNGCF_009876425_19325 | -
ZNabcpp: Zinc (Zn+2) transport via ABC system (periplasm) | ATP [cytosol] + H2O [cytosol] + Zinc [periplasm] -> ADP [cytosol] + H+ [cytosol] + Phosphate [cytosol] + Zinc [cytosol] | several | 3.6.3.5 | CLOINNGCF_009876425_04580 or CLOINNGCF_009876425_15210 | -
Boundary reactions, extracellular space, both ways: Selenite.

Genes: CLOINNGCF_009876425_12695, CLOINNGCF_009876425_19325, CLOINNGCF_009876425_12660, CLOINNGCF_009876425_14495, CLOINNGCF_009876425_06205, CLOINNGCF_009876425_07075, CLOINNGCF_009876425_19560, CLOINNGCF_009876425_06725, CLOINNGCF_009876425_06770, CLOINNGCF_009876425_06775, CLOINNGCF_009876425_07530, CLOINNGCF_009876425_15210, CLOINNGCF_009876425_11950, CLOINNGCF_009876425_00350, CLOINNGCF_009876425_00970, CLOINNGCF_009876425_17010, CLOINNGCF_009876425_18245, CLOINNGCF_009876425_03190, CLOINNGCF_009876425_04580